Oxidative Phosphorylation in an organism or community that the file does not name
Subsystem of CP045359 (sDiegoMart/coralme), a genome-scale metabolic model of an organism or community that the file does not name. It holds 17 reactions and 50 genes.
The model file names no subsystems; reactions are grouped by the subsystem or pathway that their identifiers have in BiGG, VMH, KEGG or MetaCyc, so a group may be only a fragment of its pathway.

1. ATP synthase (four protons for one ATP) (periplasm) (ATPS4rpp), EC 3.6.3.14
   ADP [cytosol] + Phosphate [cytosol] + 4 H+ [periplasm] => ATP [cytosol] + H2O [cytosol] + 3 H+ [cytosol]
   Genes: G_PA14_73260 and G_PA14_73310 and G_PA14_73230 and G_PA14_73240 and G_PA14_73300 and G_PA14_73290 and G_PA14_73250 and G_PA14_73280 and G_PA14_73320

2. Ubiquinol   cytochrome c reductase (CYO1_KT), EC 1.10.2.2
   2 H+ [cytosol] + Ubiquinol-8 [cytosol] + 2 Ferricytochrome c [cytosol] => 2 H+ [periplasm] + Ubiquinone-8 [cytosol] + 2 Ferrocytochrome c [cytosol]
   Genes: G_PA14_57570 and G_PA14_57560 and G_PA14_57540

3. Glycerol-3-phosphate dehydrogenase (ubiquinone-8) (G3PD5), EC 1.1.5.3
   Glycerol 3-phosphate + Ubiquinone-8 => Dihydroxyacetone phosphate + Ubiquinol-8  (cytosol)
   Genes: G_PA14_24950 or G_PA14_17930

4. L-Lactate dehydrogenase (ubiquinone) (L_LACD2), EC 1.1.2.3
   L-Lactate + Ubiquinone-8 => Pyruvate + Ubiquinol-8  (cytosol)
   Genes: G_PA14_63090

5. NADH dehydrogenase (ubiquinone-8 & 3 protons) (periplasm) (NADH16pp), EC 1.6.5.3
   4 H+ [cytosol] + NADH [cytosol] + Ubiquinone-8 [cytosol] => NAD+ [cytosol] + 3 H+ [periplasm] + Ubiquinol-8 [cytosol]
   Genes: G_PA14_30020 and G_PA14_30010 and G_PA14_29990 and G_PA14_29980 and G_PA14_29970 and G_PA14_29940 and G_PA14_29930 and G_PA14_29920 and G_PA14_29900 and G_PA14_29890 and G_PA14_29880 and G_PA14_29860 and G_PA14_29850

6. NADH dehydrogenase (ubiquinone-8 ) (NADH5), EC 1.6.5.2, 1.6.99.3
   H+ + NADH + Ubiquinone-8 => NAD+ + Ubiquinol-8  (cytosol)
   Genes: G_PA14_58870

7. NADPH Quinone Reductase (Ubiquinone-8) (NADPHQR2), EC 1.6.5.2, 1.6.5.5
   H+ + NADPH + Ubiquinone-8 => NADP+ + Ubiquinol-8  (cytosol)
   Genes: G_PA14_00250

8. NAD transhydrogenase (NADTRHD), EC 1.6.1.1, 1.6.1.2, 1.6.1.3
   NAD+ + NADPH => NADH + NADP+  (cytosol)
   Genes: G_PA14_25390

9. NAD(P) transhydrogenase (periplasm) (THD2pp), EC 1.6.1.1, 1.6.1.2
   NADH [cytosol] + NADP+ [cytosol] + 2 H+ [periplasm] => 2 H+ [cytosol] + NAD+ [cytosol] + NADPH [cytosol]
   Genes: G_PA14_02470 and G_PA14_02450 and G_PA14_02460

10. Thioredoxin reductase (NADPH) (TRDR), EC 1.6.4.5, 1.8.1.9
   H+ + NADPH + Oxidized thioredoxin => NADP+ + Reduced thioredoxin  (cytosol)
   Genes: (G_PA14_69200 and G_PA14_53290) or (G_PA14_30280 and G_PA14_69200)

11. Formate dehydrogenase (quinone-8) (periplasm) (FDH4pp), EC 1.2.1.2
   2 H+ [cytosol] + Ubiquinone-8 [cytosol] + Formate [periplasm] => H+ [periplasm] + CO2 [periplasm] + Ubiquinol-8 [cytosol]
   Genes: G_PA14_63580 and G_PA14_63605 and G_PA14_63570

12. Succinate dehydrogenase (irreversible) (SUCDi), EC 1.3.5.1, 1.3.5.4
   Succinate + Ubiquinone-8 => Fumarate + Ubiquinol-8  (cytosol)
   Genes: G_PA14_44020 and G_PA14_44030 and G_PA14_44050 and G_PA14_44060

13. Succinate dehydrogenase (irreversible) (SUCDi_q9), EC 1.3.5.1, 1.3.5.4
   Succinate + Ubiquinone-9 => Fumarate + Ubiquinol-9  (cytosol)
   Genes: G_PA14_44020 and G_PA14_44030 and G_PA14_44050 and G_PA14_44060

14. Nitrate reductase (Ubiquinol-8) (periplasm) (NO3R1pp_q8), EC 1.7.99.4
   2 H+ [cytosol] + Ubiquinol-8 [cytosol] + Nitrate [cytosol] => H2O [cytosol] + 2 H+ [periplasm] + Ubiquinone-8 [cytosol] + Nitrite [cytosol]
   Genes: G_PA14_13810 and G_PA14_13830 and G_PA14_13800 and G_PA14_13780

15. Nitrite Reductase (NADH) (NTRIR2x), EC 1.7.1.15, 1.7.1.4
   5 H+ + 3 NADH + Nitrite => 2 H2O + Ammonium + 3 NAD+  (cytosol)
   Genes: G_PA14_41530 and G_PA14_41540

16. Nitrate reductase (Ubiquinol-8) (periplasm) (NO3R1pp_q9), EC 1.7.99.4
   2 H+ [cytosol] + Nitrate [cytosol] + Ubiquinol-9 [cytosol] => H2O [cytosol] + 2 H+ [periplasm] + Nitrite [cytosol] + Ubiquinone-9 [cytosol]
   Genes: G_PA14_13810 and G_PA14_13830 and G_PA14_13800 and G_PA14_13780

17. Formate dehydrogenase (quinone-8) (periplasm) (FDH4pp_q9), EC 1.2.1.2
   2 H+ [cytosol] + Formate [periplasm] + Ubiquinone-9 [cytosol] => H+ [periplasm] + CO2 [periplasm] + Ubiquinol-9 [cytosol]
   Genes: G_PA14_63580 and G_PA14_63605 and G_PA14_63570

Genes: G_PA14_73260, G_PA14_73310, G_PA14_73230, G_PA14_73240, G_PA14_73300, G_PA14_73290, G_PA14_73250, G_PA14_73280, G_PA14_73320, G_PA14_57570, G_PA14_57560, G_PA14_57540, G_PA14_24950, G_PA14_17930, G_PA14_63090, G_PA14_30020, G_PA14_30010, G_PA14_29990, G_PA14_29980, G_PA14_29970, G_PA14_29940, G_PA14_29930, G_PA14_29920, G_PA14_29900, G_PA14_29890, G_PA14_29880, G_PA14_29860, G_PA14_29850, G_PA14_58870, G_PA14_00250, G_PA14_25390, G_PA14_02470, G_PA14_02450, G_PA14_02460, G_PA14_69200, G_PA14_53290, G_PA14_30280, G_PA14_63580, G_PA14_63605, G_PA14_63570, G_PA14_44020, G_PA14_44030, G_PA14_44050, G_PA14_44060, G_PA14_13810, G_PA14_13830, G_PA14_13800, G_PA14_13780, G_PA14_41530, G_PA14_41540